One subsystem of Path2Models BMID000000142156, a genome-scale metabolic model of Salmonella paratyphi B (strain ATCC BAA-1250 / SPB7): 21 reactions and 36 genes.
The model assigns no subsystems; reactions are grouped by the KEGG pathway of their KEGG reaction, so a group may be only a fragment of its pathway. Arrows are two-way because the pipeline did not curate directions.

- H(+) + L-glutamine zwitterion + ADP + phosphate <-> NH4(+) + ATP + L-glutamate in the intracellular. L-Glutamate:ammonia ligase (ADP-forming) (EC 6.3.1.2), encoded by SPAB_04970 or SPAB_01779 or MetaCyc_GH9O_4960_MONOMER. KEGG R00253.
- H(+) + 2-oxoglutarate + L-glutamine zwitterion + NADPH <-> NADP(+) + 2 L-glutamate in the intracellular. L-Glutamate:NADP+ oxidoreductase (transaminating) (EC 1.4.1.13), encoded by SPAB_04152 or SPAB_04154 or SPAB_01425 or SPAB_02044 or SPAB_02515 or SPAB_02863 or MetaCyc_GH9O_4143_MONOMER or MetaCyc_GH9O_4144_MONOMER. KEGG R00114.
- H(+) + NADH(2-) + 2-oxoglutarate + L-glutamine zwitterion <-> NAD(+) + 2 L-glutamate in the intracellular. L-glutamate:NAD+ oxidoreductase (transaminating) (EC 1.4.1.14), encoded by SPAB_04152 or SPAB_04154 or SPAB_01425 or SPAB_02044 or SPAB_02515 or SPAB_02863 or MetaCyc_GH9O_4143_MONOMER or MetaCyc_GH9O_4144_MONOMER. KEGG R00093.
- H2O + NAD(+) + L-glutamate <-> H(+) + NADH(2-) + NH4(+) + 2-oxoglutarate in the intracellular. L-glutamate:NAD+ oxidoreductase (deaminating) (EC 1.4.1.2, 1.4.1.3, 1.4.1.4), encoded by SPAB_01425 or SPAB_02044 or SPAB_02515 or SPAB_04152 or SPAB_04154 or MetaCyc_GH9O_2041_MONOMER. KEGG R00243.
- H2O + NADP(+) + L-glutamate <-> H(+) + NH4(+) + 2-oxoglutarate + NADPH in the intracellular. L-Glutamate:NADP+ oxidoreductase (deaminating) (EC 1.4.1.13, 1.4.1.2, 1.4.1.3, 1.4.1.4), encoded by SPAB_01425 or SPAB_02044 or SPAB_02515 or SPAB_04152 or SPAB_04154 or MetaCyc_GH9O_2041_MONOMER or MetaCyc_GH9O_4143_MONOMER or MetaCyc_GH9O_4144_MONOMER. KEGG R00248.
- 2 H(+) + 2 reduced ferredoxin + 2-oxoglutarate + L-glutamine zwitterion <-> 2 oxidized ferredoxin + 2 L-glutamate in the intracellular. L-glutamate:ferredoxin oxidoreductase (transaminating) (EC 1.4.7.1), encoded by MetaCyc_GH9O_4143_MONOMER or MetaCyc_GH9O_4144_MONOMER. KEGG R00021.
- nitrite + 2 oxidized ferredoxin + H2O <-> 2 reduced ferredoxin + nitrate in the intracellular. nitrite:ferredoxin oxidoreductase (EC 1.7.7.2), encoded by SPAB_00733 or SPAB_00736 or SPAB_01469 or SPAB_01470 or SPAB_01471 or SPAB_01472 or SPAB_01712 or SPAB_01713 or SPAB_01714 or SPAB_01716 or MetaCyc_GH9O_731_MONOMER. KEGG R00791.
- 8 H(+) + 8 reduced ferredoxin + 16 H2O + 16 ATP + dinitrogen <-> 2 NH4(+) + 8 oxidized ferredoxin + 16 ADP + 16 phosphate + H2 in the intracellular. reduced ferredoxin:dinitrogen oxidoreductase (ATP-hydrolysing) (EC 1.18.6.1), encoded by SPAB_02845. KEGG R05185.
- 7 H(+) + nitrite + 6 reduced ferredoxin <-> NH4(+) + 6 oxidized ferredoxin + 2 H2O in the intracellular. Ammonia:ferredoxin oxidoreductase (EC 1.7.7.1), encoded by SPAB_04324 or SPAB_04325 or SPAB_05272. KEGG R00790.
- 6 H(+) + nitrite + 6 ferrocytochrome c <-> NH4(+) + 2 H2O + 6 ferricytochrome c in the intracellular. ammonia:ferricytochrome-c oxidoreductase (EC 1.7.2.2), encoded by SPAB_05272 or SPAB_04324 or SPAB_04325. KEGG R05712.
- 5 H(+) + 3 NADH(2-) + nitrite <-> NH4(+) + 2 H2O + 3 NAD(+) in the intracellular. NIRBD-RXN.c (EC 1.6.6.-, 1.7.1.4), encoded by SPAB_04324 or SPAB_04325 or SPAB_05272. KEGG R00787.
- H(+) + NADH(2-) + nitrate <-> nitrite + H2O + NAD(+) in the intracellular. nitrite:NAD+ oxidoreductase (EC 1.17.3.2, 1.7.1.1, 1.7.1.2), encoded by SPAB_00733 or SPAB_00736 or SPAB_01469 or SPAB_01470 or SPAB_01471 or SPAB_01472 or SPAB_01712 or SPAB_01713 or SPAB_01714 or SPAB_01716 or MetaCyc_GH9O_731_MONOMER. KEGG R00794.
- 2 H(+) + NADH(2-) + hydroxylamine <-> NH4(+) + H2O + NAD(+) in the intracellular. ammonia:NAD+ oxidoreductase (EC 1.7.1.10, 1.7.99.1), encoded by MetaCyc_GH9O_2584_MONOMER. KEGG R00143.
- 5 H(+) + nitrite + 3 NADPH <-> NH4(+) + 2 H2O + 3 NADP(+) in the intracellular. Nitrite reductase (NAD(P)H) (EC 1.7.1.4), encoded by SPAB_04324 or SPAB_04325 or SPAB_05272 or MetaCyc_GH9O_4314_MONOMER. KEGG R00789.
- H(+) + nitrate + NADPH <-> nitrite + H2O + NADP(+) in the intracellular. nitrite:NADP+ oxidoreductase (EC 1.7.1.1, 1.7.1.2, 1.7.1.3), encoded by SPAB_00733 or SPAB_00736 or SPAB_01469 or SPAB_01470 or SPAB_01471 or SPAB_01472 or SPAB_01712 or SPAB_01713 or SPAB_01714 or SPAB_01716 or MetaCyc_GH9O_731_MONOMER. KEGG R00796.
- H2O + NADP(+) + dinitrogen oxide <-> H(+) + 2 nitric oxide + NADPH in the intracellular. nitrous-oxide:NADP+ oxidoreductase (EC 1.7.1.14, 1.7.2.5), encoded by MetaCyc_GH9O_3524_MONOMER. KEGG R09446.
- nitrite + H2O + an oxidized electron acceptor <-> nitrate + AH2 in the intracellular. nitrite:acceptor oxidoreductase (EC 1.7.99.4), encoded by SPAB_00733 or SPAB_00736 or SPAB_01469 or SPAB_01470 or SPAB_01471 or SPAB_01472 or SPAB_01712 or SPAB_01713 or SPAB_01714 or SPAB_01716 or MetaCyc_GH9O_731_MONOMER. KEGG R00798.
- H2O + ATP + 6 a reduced flavodoxin + dinitrogen <-> 2 NH4(+) + 6 an oxidized flavodoxin + ADP + phosphate in the intracellular. Reduced flavodoxin:dinitrogen oxidoreductase (ATP-hydrolysing) (EC 1.19.6.1), encoded by SPAB_02845. KEGG R05186.
- 3 H(+) + carbamoyl phosphate(2-) + 2 ADP + phosphate <-> CO(2) + NH4(+) + H2O + 2 ATP in the intracellular. Carbon-dioxide:ammonia ligase (ADP-forming,carbamate-phosphorylating) (EC 6.3.4.16), encoded by SPAB_03032 or SPAB_05621 or MetaCyc_GH9O_81_MONOMER or MetaCyc_GH9O_82_MONOMER. KEGG R00149.
- H(+) + bicarbonate <-> CO(2) + H2O in the intracellular. carbonate hydro-lyase (carbon-dioxide-forming) (EC 1.6.5.4, 4.2.1.1), encoded by SPAB_00210 or MetaCyc_GH9O_209_MONOMER. KEGG R00132, R10092.
- ATP + carbamate <-> carbamoyl phosphate(2-) + ADP in the intracellular. ATP:carbamate phosphotransferase (EC 2.7.2.2, 6.3.4.16), encoded by SPAB_03032 or SPAB_05621. KEGG R01395.

Genes: SPAB_04152, SPAB_04154, SPAB_01425, SPAB_02044, SPAB_02515, SPAB_02863, MetaCyc_GH9O_4143_MONOMER, MetaCyc_GH9O_4144_MONOMER, MetaCyc_GH9O_2041_MONOMER, SPAB_04970, SPAB_01779, MetaCyc_GH9O_4960_MONOMER, SPAB_00733, SPAB_00736, SPAB_01469, SPAB_01470, SPAB_01471, SPAB_01472, SPAB_01712, SPAB_01713, SPAB_01714, SPAB_01716, MetaCyc_GH9O_731_MONOMER, SPAB_05272, SPAB_04324, SPAB_04325, MetaCyc_GH9O_4314_MONOMER, SPAB_00210, MetaCyc_GH9O_209_MONOMER, SPAB_03032, SPAB_05621, SPAB_02845, MetaCyc_GH9O_81_MONOMER, MetaCyc_GH9O_82_MONOMER, MetaCyc_GH9O_3524_MONOMER, MetaCyc_GH9O_2584_MONOMER

Subsystem: Nitrogen metabolism